One subsystem of SRR9222102.asm1 (Gibbons-Lab/2021_microbiome_course_data), a genome-scale metabolic model of an organism or community that the file does not name: 3 reactions and 4 genes.
The model file names no subsystems; reactions are grouped by the subsystem or pathway that their identifiers have in BiGG, VMH, KEGG or MetaCyc, so a group may be only a fragment of its pathway.

- 2-(alpha-Hydroxyethyl)thiamine diphosphate + Pyruvate → (S)-2-Acetolactate + Thiamine diphosphate in the cytosol. Acetolactate synthase (step 2), encoded by k141_51_148 or k141_72_412 or k141_72_413.
- (S)-2-Aceto-2-hydroxybutanoate → (R)-3-Hydroxy-3-methyl-2-oxopentanoate in the cytosol. Ketol-acid reductoisomerase, encoded by k141_72_411.
- (R)-3-Hydroxy-3-methyl-2-oxopentanoate + H+ + NADPH → (R)-2,3-Dihydroxy-3-methylpentanoate + NADP+ in the cytosol. Ketol-acid reductoisomerase, (R)-2,3-Dihydroxy-3-methylpentanoate forming, encoded by k141_72_411.

Genes: k141_51_148, k141_72_412, k141_72_413, k141_72_411

Subsystem: Amino acid metabolism: Valine, Leucine and Isoleucine biosynthesis